ModelinRefCondition_q8h2 (SystemsBioinformatics/cbmpy): Transport
Organism: an organism or community that the file does not name
35 reactions.
The model file names no subsystems; reactions are grouped by the subsystem or pathway that their identifiers have in BiGG, VMH, KEGG or MetaCyc, so a group may be only a fragment of its pathway.

1. ETOHtpp
   Ethanol [periplasm] <-> Ethanol [cytosol]

2. D-fructose transport in via proton symport (periplasm) (FRUt3)
   H+ [periplasm] + D-Fructose [periplasm] -> H+ [cytosol] + D-Fructose [cytosol]

3. sucrose ABC transporter (periplasm) (SUCRabcpp_syn)
   ATP [cytosol] + H2O [cytosol] + Sucrose [periplasm] -> ADP [cytosol] + H+ [cytosol] + Phosphate [cytosol] + Sucrose [cytosol]

4. pyruvate transport via diffusion (periplasm to cytosol) (PYRtpp)
   H+ [periplasm] + Pyruvate [periplasm] <-> H+ [cytosol] + Pyruvate [cytosol]

5. spermidine transport in via proton symport (SPMDt2pp)
   H+ [periplasm] + Spermidine [periplasm] -> H+ [cytosol] + Spermidine [cytosol]

6. alpha-ketoglutarate transport via diffusion (periplasm to cytosol) (AKGtpp)
   H+ [periplasm] + 2-Oxoglutarate [periplasm] <-> H+ [cytosol] + 2-Oxoglutarate [cytosol]

7. Cobalt (Co+2) ABC transporter (periplasm) (COBALT2abcpp_syn)
   ATP [cytosol] + H2O [cytosol] + Co2+ [periplasm] -> ADP [cytosol] + H+ [cytosol] + Phosphate [cytosol] + Co2+ [cytosol]

8. ARGDH
   H2O [cytosol] + L-Arginine [cytosol] + FAD [cytosol] -> Ammonium [cytosol] + 5-Guanidino-2-oxopentanoate [cytosol] + FADH2 [extracellular space]

9. Photon transport ext (PHOtex)
   Photon [extracellular space] <-> Photon [periplasm]

10. Photon transport pp (PHOtpp)
   Photon [periplasm] <-> Photon [cytosol]

11. Copper (Cu+2) ABC transporter (periplasm) (CU2abcpp_syn)
   ATP [cytosol] + H2O [cytosol] + Cu2+ [periplasm] -> ADP [cytosol] + H+ [cytosol] + Phosphate [cytosol] + Cu2+ [cytosol]

12. Copper (Cu+2) ABC transporter (periplasm) (CU2abcu_syn), EC 3.6.3, 3.6.3.4
   ATP [cytosol] + H2O [cytosol] + Cu2+ [cytosol] -> ADP [cytosol] + H+ [cytosol] + Phosphate [cytosol] + Cu2+ [thylakoid lumen]

13. Active co2 transporter facilitator (tilacoide) (NDH1_3u)
   3 H+ [cytosol] + H2O [cytosol] + NADPH [cytosol] + Plastoquinone [thylakoid lumen] + CO2 [periplasm] -> NADP+ [cytosol] + Bicarbonate [cytosol] + 3 H+ [thylakoid lumen] + Plastoquinol [thylakoid lumen]

14. succinate transport via diffusion (periplasm to cytosol) (SUCCtpp)
   H+ [periplasm] + Succinate [periplasm] <-> H+ [cytosol] + Succinate [cytosol]

15. SUCD2pp
   Plastoquinone [periplasm] + FADH2 [extracellular space] -> Plastoquinol [periplasm] + FAD [cytosol]

16. glycine transport via ABC system (GLYabcpp)
   ATP [cytosol] + H2O [cytosol] + Glycine [periplasm] -> ADP [cytosol] + H+ [cytosol] + Phosphate [cytosol] + Glycine [cytosol]

17. Glucosylglycerol transport via diffusion (extracellular to periplasm) (GLCGLYCtex)
   2-(beta-D-Glucosyl)-sn-glycerol [extracellular space] <-> 2-(beta-D-Glucosyl)-sn-glycerol [periplasm]

18. Glucosylglycerol ABC transporter (periplasm) (GLCGLYCabcpp_syn)
   ATP [cytosol] + H2O [cytosol] + 2-(beta-D-Glucosyl)-sn-glycerol [periplasm] -> ADP [cytosol] + H+ [cytosol] + Phosphate [cytosol] + 2-(beta-D-Glucosyl)-sn-glycerol [cytosol]

19. pyruvate transport via diffusion (periplasm to cytosol) (CITtpp)
   H+ [periplasm] + Citrate [periplasm] <-> H+ [cytosol] + Citrate [cytosol]

20. SUCD2u
   Plastoquinone [thylakoid lumen] + FADH2 [extracellular space] -> Plastoquinol [thylakoid lumen] + FAD [cytosol]

21. Ni (Ni+2) transport via diffusion (extracellular to periplasm) (Ni2tex)
   nickel [extracellular space] <-> nickel [periplasm]

22. Nickle (Ni+2) ABC transporter (periplasm) (NI2abcpp_syn)
   ATP [cytosol] + H2O [cytosol] + nickel [periplasm] -> ADP [cytosol] + H+ [cytosol] + Phosphate [cytosol] + nickel [cytosol]

23. L-serine transport via ABC system (periplasm) (SERabcpp)
   ATP [cytosol] + H2O [cytosol] + L-Serine [periplasm] -> ADP [cytosol] + H+ [cytosol] + Phosphate [cytosol] + L-Serine [cytosol]

24. NDH2_pp
   H+ [cytosol] + NADH [cytosol] + Plastoquinone [periplasm] -> NAD+ [cytosol] + Plastoquinol [periplasm]

25. Malate transport via diffusion (periplasm to cytosol) (MALtpp)
   H+ [periplasm] + L-Malate [periplasm] <-> H+ [cytosol] + L-Malate [cytosol]

26. Potasium transport via diffusion (extracellular to periplasm) (Kex)
   potassium [extracellular space] <-> potassium [periplasm]

27. Potasium ireversible transport (periplasm) (Ktpp)
   H+ [periplasm] + potassium [periplasm] -> H+ [cytosol] + potassium [cytosol]

28. TRAP system glutamate simport (periplasm) (GLUttrappp)
   H+ [periplasm] + L-Glutamate [periplasm] -> H+ [cytosol] + L-Glutamate [cytosol]

29. fumarate transport via diffusion (periplasm to cytosol) (FUMtpp)
   H+ [periplasm] + Fumarate [periplasm] <-> H+ [cytosol] + Fumarate [cytosol]

30. Active co2 transporter facilitator (periplasm) (NDH1_4pp)
   3 H+ [cytosol] + H2O [cytosol] + NADPH [cytosol] + Plastoquinone [periplasm] + CO2 [periplasm] -> NADP+ [cytosol] + Bicarbonate [cytosol] + 3 H+ [periplasm] + Plastoquinol [periplasm]

31. O2 transport (diffusion), pp (O2tc)
   O2 [periplasm] <-> O2 [cytosol]

32. BiomassPept
   Peptidoglycan subunit of Synechocystis sp. PCC8603 [periplasm] + 0.83 ATP [cytosol] + 0.83 H2O [cytosol] -> 0.83 ADP [cytosol] + 0.83 Phosphate [cytosol] + 0.83 H+ [cytosol] + Biomass Peptidoglycan [periplasm]

33. 23DBtex
   butane-2,3-diol [extracellular space] <-> butane-2,3-diol [periplasm]

34. 23DBtpp
   butane-2,3-diol [periplasm] <-> butane-2,3-diol [cytosol]

35. iron (III) transport via ABC system (FE3abc), EC 3.6.3.30
   ATP [cytosol] + H2O [cytosol] + Fe3+ [periplasm] -> ADP [cytosol] + H+ [cytosol] + Phosphate [cytosol] + Fe3+ [cytosol]